One subsystem of SRR9220406.asm1 (Gibbons-Lab/2021_microbiome_course_data), a genome-scale metabolic model of an organism or community that the file does not name: 15 reactions and 26 genes.
The model file names no subsystems; reactions are grouped by the subsystem or pathway that their identifiers have in BiGG, VMH, KEGG or MetaCyc, so a group may be only a fragment of its pathway.

- D-Glucose 6-phosphate + NADP+ ⇌ 6-phospho-D-glucono-1,5-lactone + H+ + NADPH in the cytosol. Glucose 6-phosphate dehydrogenase (EC 1.1.1.363, 1.1.1.49), encoded by k141_139_241. Rhea 15841, 15842; KEGG R00835; MetaNetX MNXR99907.
- 6-phospho-D-glucono-1,5-lactone + H2O → 6-Phospho-D-gluconate + H+ in the cytosol. 6-phosphogluconolactonase (EC 3.1.1.31), encoded by k141_139_241 or k141_174_39 or k141_213_67. Rhea 12556, 12557; KEGG R02035; MetaNetX MNXR102539.
- 6-Phospho-D-gluconate → 2-Dehydro-3-deoxy-D-gluconate 6-phosphate + H2O in the cytosol. 6-phosphogluconate dehydratase (EC 4.2.1.12), encoded by k141_113_7 or k141_139_240 or k141_139_40. Rhea 17277, 17278; KEGG R02036; MetaNetX MNXR97898.
- 2-Dehydro-3-deoxy-D-gluconate 6-phosphate → Glyceraldehyde 3-phosphate + Pyruvate in the cytosol. 2-dehydro-3-deoxy-phosphogluconate aldolase (EC 4.1.2.14, 4.1.2.55), encoded by k141_138_29 or k141_139_239. Rhea 17089, 17090; KEGG R05605; MetaNetX MNXR97897.
- Glyceraldehyde 3-phosphate + Sedoheptulose 7-phosphate ⇌ D-Erythrose 4-phosphate + D-Fructose 6-phosphate in the cytosol. Transaldolase (EC 2.2.1.2), encoded by k141_134_45 or k141_194_36 or k141_92_117. Rhea 17053, 17054; KEGG R01827; MetaNetX MNXR104715.
- Sedoheptulose 1,7-bisphosphate ⇌ Dihydroxyacetone phosphate + D-Erythrose 4-phosphate in the cytosol. Sedoheptulose 1,7-bisphosphate D-glyceraldehyde-3-phosphate-lyase (EC 4.1.2.13), encoded by k141_101_27 or k141_106_58 or k141_168_124 or k141_62_47. Rhea 30167, 30168; KEGG R01829; MetaNetX MNXR99461.
- D-Erythrose 4-phosphate + D-Xylulose 5-phosphate ⇌ D-Fructose 6-phosphate + Glyceraldehyde 3-phosphate in the cytosol. Transketolase (EC 2.2.1.1), encoded by k141_106_43 or k141_134_44. Rhea 27626, 27627; KEGG R01830; MetaNetX MNXR104869.
- Alpha-D-Ribose 5-phosphate + D-Xylulose 5-phosphate ⇌ Glyceraldehyde 3-phosphate + Sedoheptulose 7-phosphate in the cytosol. Transketolase (EC 2.2.1.1), encoded by k141_106_43 or k141_134_44. MetaNetX MNXR104868.
- ATP + Sedoheptulose 7-phosphate → ADP + H+ + Sedoheptulose 1,7-bisphosphate in the cytosol. Phosphofructokinase (s7p) (EC 2.7.1.11), encoded by k141_92_83. Rhea 31443, 31444; KEGG R01843; MetaNetX MNXR102510.
- H2O + Sedoheptulose 1,7-bisphosphate → Phosphate + Sedoheptulose 7-phosphate in the cytosol. Sedoheptulose-bisphosphatase (EC 3.1.3.11, 3.1.3.37), encoded by k141_92_92. Rhea 17461, 17462; KEGG R01845; MetaNetX MNXR104279.
- 6-Phospho-D-gluconate + NADP+ → CO2 + NADPH + D-Ribulose 5-phosphate in the cytosol. Phosphogluconate dehydrogenase (EC 1.1.1.351, 1.1.1.44), encoded by k141_168_110 or k141_195_1. Rhea 10116, 10117; KEGG R01528; MetaNetX MNXR100389.
- D-Ribulose 5-phosphate ⇌ D-Xylulose 5-phosphate in the cytosol. Ribulose 5-phosphate 3-epimerase (EC 5.1.3.1), encoded by k141_3_16 or k141_62_171. Rhea 13677, 13678; KEGG R01529; MetaNetX MNXR104083.
- Alpha-D-Ribose 5-phosphate ⇌ D-Ribulose 5-phosphate in the cytosol. Ribose-5-phosphate isomerase (EC 5.3.1.6), encoded by k141_106_73 or k141_84_81. MetaNetX MNXR104084.
- D-Glucose 6-phosphate ⇌ Beta D glucose 6 phosphate in the cytosol. Glucose 6 phosphate isomerase (EC 5.1.3.15, 5.3.1.9), encoded by k141_84_21. MetaNetX MNXR99909.
- Beta D glucose 6 phosphate + NADP+ → 6-phospho-D-glucono-1,5-lactone + H+ + NADPH in the cytosol. Beta-D-Glucose-6-phosphate NADP+ 1-oxoreductase (EC 1.1.1.363, 1.1.1.49), encoded by k141_139_241. KEGG R02736; MetaNetX MNXR99903.

Subsystem: Pentose phosphate pathway